Ehrlichia ruminantium str. Gardel (ModelSEED/ProjectNotebooks): One carbon pool by folate
Organism: Ehrlichia ruminantium str. Gardel
6 reactions and 4 genes.
The model file names no subsystems; reactions are grouped by the subsystem or pathway that their identifiers have in BiGG, VMH, KEGG or MetaCyc, so a group may be only a fragment of its pathway.

reaction | equation | compartment | EC | gene rule | PMID
rxn01653: 5-Formyltetrahydrofolate cyclo-ligase (ADP-forming) | ATP + 5-Formyltetrahydrofolate => ADP + 5-10-Methenyltetrahydrofolate + Phosphate | cytosol | 6.3.3.2 | peg_879 | -
rxn00907: 5,10-methylenetetrahydrofolate:NADP+ oxidoreductase | NADP + 5-10-Methylenetetrahydrofolate <=> NADPH + 5-10-Methenyltetrahydrofolate | cytosol | 1.5.1.5 | peg_627 | -
rxn01211: 5,10-Methenyltetrahydrofolate 5-hydrolase(decyclizing) | 5-10-Methenyltetrahydrofolate + H2O <=> H+ + 10-Formyltetrahydrofolate | cytosol | 3.5.4.9 | peg_627 | -
rxn00686: 5,6,7,8-Tetrahydrofolate:NADP+ oxidoreductase | NADP + Tetrahydrofolate <=> NADPH + H+ + Dihydrofolate | cytosol | 1.5.1.3 | peg_211 | -
rxn01602: Dihydrofolate:NADP+ oxidoreductase | Dihydrofolate + NADP <=> NADPH + Folate + H+ | cytosol | 1.5.1.3 | peg_211 | -
rxn04954: 5-methyltetrahydrofolate:NAD+ oxidoreductase | NAD + 5-Methyltetrahydrofolate <=> NADH + H+ + 5-10-Methylenetetrahydrofolate | cytosol | 1.5.1.20 | GAP | -